Bifidobacterium_12 (cgj-tang/MAMBO_MCMC_run): Purine metabolism
Organism: an organism or community that the file does not name
34 reactions and 26 genes.
The model file names no subsystems; reactions are grouped by the subsystem or pathway that their identifiers have in BiGG, VMH, KEGG or MetaCyc, so a group may be only a fragment of its pathway.

reaction | equation | compartment | EC | gene rule | PMID
Ribonucleotide reductase: ATP | ATP + trdrd → H2O + dATP + trdox | cytosol_0 | 1.17.4.2 | kb|g.1371.peg.1219 | -
ATP:GTP 3'-pyrophosphotransferase | ATP + GTP ⇌ AMP + Guanosine 5'-triphosphate,3'-diphosphate | cytosol_0 | 2.7.6.5 | kb|g.1371.peg.255 | -
ATP:AMP phosphotransferase | ATP + dAMP ⇌ ADP + dADP | cytosol_0 | 2.7.4.11, 2.7.4.3 | kb|g.1371.peg.1467 | -
1-(5-Phosphoribosyl)-5-amino-4-carboxyimidazole:L-aspartate ligase | ATP + L-Aspartate + 5'-Phosphoribosyl-4-carboxy-5-aminoimidazole → ADP + Phosphate + 2 H+ + SAICAR | cytosol_0 | 6.3.2.6 | kb|g.1371.peg.1905 | -
1-(5'-Phosphoribosyl)-5-amino-4-(N-succinocarboxamide)-imidazole | SAICAR ⇌ Fumarate + AICAR | cytosol_0 | 4.3.2.2 | kb|g.1371.peg.1413 | -
N6-(1,2-Dicarboxyethyl)AMP AMP-lyase | Adenylosuccinate ⇌ AMP + Fumarate | cytosol_0 | 4.3.2.2 | kb|g.1371.peg.1413 | -
10-Formyltetrahydrofolate:5'-phosphoribosyl-5-amino-4- | 10-Formyltetrahydrofolate + AICAR ⇌ Tetrahydrofolate + FAICAR | cytosol_0 | 2.1.2.3 | (kb|g.1371.peg.230) and (kb|g.1371.peg.230) | -
IMP 1,2-hydrolase (decyclizing) | H2O + IMP ⇌ FAICAR | cytosol_0 | 2.1.2.3, 3.5.4.10 | (kb|g.1371.peg.230) and (kb|g.1371.peg.230) | -
5'-Phosphoribosylformylglycinamide:L-glutamine amido-ligase | H2O + ATP + L-Glutamine + N-Formyl-GAR → ADP + Phosphate + L-Glutamate + H+ + 5'-Phosphoribosylformylglycinamidine | cytosol_0 | 6.3.5.3 | unknown gene and (kb|g.1371.peg.1408) and (kb|g.1371.peg.1408) | -
2-(Formamido)-N1-(5-phosphoribosyl)acetamidine cyclo-ligase | ATP + 5'-Phosphoribosylformylglycinamidine ⇌ ADP + Phosphate + H+ + AIR | cytosol_0 | 6.3.3.1 | kb|g.1371.peg.1125 | -
Adenosine ribohydrolase | H2O + Adenosine ⇌ D-Ribose + Adenine | cytosol_0 | 3.2.2.1, 3.2.2.7, 3.2.2.8 | (kb|g.1371.peg.910) or (kb|g.1371.peg.587) | -
Inosine ribohydrolase | H2O + Inosine ⇌ D-Ribose + HYXN | cytosol_0 | 3.2.2.1, 3.2.2.2, 3.2.2.8 | (kb|g.1371.peg.910) or (kb|g.1371.peg.587) | -
Guanosine ribohydrolase | H2O + Guanosine ⇌ D-Ribose + Guanine | cytosol_0 | 3.2.2.1, 3.2.2.8 | (kb|g.1371.peg.910) or (kb|g.1371.peg.587) | -
Xanthosine ribohydrolase | H2O + Xanthosine ⇌ D-Ribose + XAN | cytosol_0 | 3.2.2.1, 3.2.2.8 | (kb|g.1371.peg.910) or (kb|g.1371.peg.587) | -
XMP:pyrophosphate phosphoribosyltransferase | PRPP + XAN → PPi + XMP | cytosol_0 | 2.4.2.22, 2.4.2.8 | (kb|g.1371.peg.1788) or (kb|g.1371.peg.951) | -
Xanthosine-5'-phosphate:L-glutamine amido-ligase (AMP-forming) | H2O + ATP + L-Glutamine + XMP → PPi + AMP + L-Glutamate + H+ + GMP | cytosol_0 | 6.3.5.2 | (kb|g.1371.peg.993) or (kb|g.1371.peg.1250) | -
ATP:(d)GMP phosphotransferase | ATP + GMP ⇌ ADP + GDP | cytosol_0 | 2.7.4.8 | kb|g.1371.peg.1910 | -
IMP:NAD+ oxidoreductase | H2O + NAD + IMP ⇌ NADH + H+ + XMP | cytosol_0 | 1.1.1.205 | (kb|g.1371.peg.123) or (kb|g.1371.peg.1687) | -
GMP:pyrophosphate phosphoribosyltransferase | PRPP + Guanine → PPi + GMP | cytosol_0 | 2.4.2.22, 2.4.2.7, 2.4.2.8 | kb|g.1371.peg.1788 | -
IMP:pyrophosphate phosphoribosyltransferase | PRPP + HYXN → PPi + IMP | cytosol_0 | 2.4.2.8 | kb|g.1371.peg.1788 | -
IMP:L-aspartate ligase (GDP-forming) | GTP + L-Aspartate + IMP → Phosphate + GDP + 2 H+ + Adenylosuccinate | cytosol_0 | 6.3.4.4 | kb|g.1371.peg.1486 | -
AMP:pyrophosphate phosphoribosyltransferase | PRPP + Adenine → PPi + AMP | cytosol_0 | 2.4.2.7, 2.4.2.8 | kb|g.1371.peg.495 | -
ADPribose ribophosphohydrolase | H2O + ADPribose → AMP + ribose-5-phosphate | cytosol_0 | 3.6.1.-, 3.6.1.13, 3.6.1.21 | kb|g.1371.peg.351 | -
Ribonucleotide reductase: GTP | GTP + trdrd → H2O + dGTP + trdox | cytosol_0 | 1.17.4.2 | kb|g.1371.peg.1219 | -
dGTP triphosphohydrolase | H2O + dGTP ⇌ H+ + Deoxyguanosine + Triphosphate | cytosol_0 | 3.1.5.1 | kb|g.1371.peg.1355 | -
5-Phosphoribosylamine:pyrophosphate phosphoribosyltransferase | H2O + L-Glutamine + PRPP → PPi + L-Glutamate + 5-Phosphoribosylamine | cytosol_0 | 2.4.2.14 | kb|g.1371.peg.1249 | -
5-Phospho-D-ribosylamine:glycine ligase (ADP-forming) | ATP + Glycine + 5-Phosphoribosylamine → ADP + Phosphate + H+ + GAR | cytosol_0 | 6.3.4.13 | kb|g.1371.peg.1006 | -
ATP:AMP phosphotransferase | ATP + AMP ⇌ 2 ADP | cytosol_0 | 2.7.4.3 | kb|g.1371.peg.1467 | -
1-(5-Phospho-D-ribosyl)-5-amino-4-imidazolecarboxylate carboxy-lyase | H+ + 5'-Phosphoribosyl-4-carboxy-5-aminoimidazole → CO2 + AIR | cytosol_0 | 4.1.1.21 | (kb|g.1371.peg.1363) or (kb|g.1371.peg.1722) | -
ATP pyrophosphate-lyase (cyclizing) | ATP → PPi + cAMP | cytosol_0 | 4.6.1.1 | kb|g.1371.peg.1629 | -
ATP:(d)GMP phosphotransferase | ATP + dGMP ⇌ ADP + dGDP | cytosol_0 | 2.7.4.12, 2.7.4.8 | kb|g.1371.peg.1910 | -
ATP phosphohydrolase (protein-secreting) | H2O + ATP → ADP + Phosphate + H+ | cytosol_0 | 3.6.1.15, 3.6.1.3, 3.6.1.5 | unknown gene | -
rxn04457 | H+ + 5-Hydroxy-2-oxo-4-ureido-2,5-dihydro-1H-imidazole-5-carboxylate → CO2 + (R)-Allantoin | cytosol_0 | - | unknown gene | -
rxn04456 | H+ + 5-Hydroxy-2-oxo-4-ureido-2,5-dihydro-1H-imidazole-5-carboxylate → CO2 + Allantoin | cytosol_0 | 4.1.1.- | unknown gene | -

Genes: kb|g.1371.peg.1125, kb|g.1371.peg.1219, kb|g.1371.peg.230, kb|g.1371.peg.1788, kb|g.1371.peg.255, kb|g.1371.peg.1467, kb|g.1371.peg.1910, kb|g.1371.peg.1413, kb|g.1371.peg.1905, kb|g.1371.peg.1408, kb|g.1371.peg.910, kb|g.1371.peg.587, kb|g.1371.peg.351, kb|g.1371.peg.993, kb|g.1371.peg.1250, kb|g.1371.peg.1249, kb|g.1371.peg.123, kb|g.1371.peg.1687, kb|g.1371.peg.1363, kb|g.1371.peg.1722, kb|g.1371.peg.495, kb|g.1371.peg.1486, kb|g.1371.peg.1629, kb|g.1371.peg.1355, kb|g.1371.peg.1006, kb|g.1371.peg.951